AGORA2 Staphylococcus aureus subsp aureus ED98: Peptide metabolism
Organism: Staphylococcus aureus subsp aureus ED98
18 reactions and 3 genes.

- L-alanyl-L-aspartate + H2O <=> L-alanine + L-aspartate in the cytosol. Hydrolysis of L-alanyl-L-aspartate (EC 3.4.11.23), encoded by SAAV_RS10050 or SAAV_RS04685 or SAAV_RS07825.
- L-alanyl-L-glutamine + H2O <=> L-alanine + L-glutamine in the cytosol. Hydrolysis of L-alanyl-L-glutamine (EC 3.4.11.23), encoded by SAAV_RS10050 or SAAV_RS04685 or SAAV_RS07825.
- L-alanyl-L-glutamate + H2O <=> L-alanine + L-glutamate in the cytosol. Hydrolysis of L-alanyl-L-glutamate (EC 3.4.11.23), encoded by SAAV_RS10050 or SAAV_RS04685 or SAAV_RS07825.
- L-alanylglycine + H2O <=> L-alanine + Glycine in the cytosol. Hydrolysis of L-alanylglycine (EC 3.4.11.23), encoded by SAAV_RS10050 or SAAV_RS04685 or SAAV_RS07825.
- L-alanyl-L-histidine + H2O <=> L-alanine + L-histidine in the cytosol. Hydrolysis of L-alanyl-L-histidine (EC 3.4.11.23), encoded by SAAV_RS10050 or SAAV_RS04685 or SAAV_RS07825.
- L-alanyl-L-leucine + H2O <=> L-alanine + L-leucine in the cytosol. Hydrolysis of L-alanyl-L-leucine (EC 3.4.11.23), encoded by SAAV_RS10050 or SAAV_RS04685 or SAAV_RS07825.
- L-alanyl-L-threonine + H2O <=> L-alanine + L-threonine in the cytosol. Hydrolysis of L-alanyl-L-threonine (EC 3.4.11.23), encoded by SAAV_RS10050 or SAAV_RS04685 or SAAV_RS07825.
- H2O + L-methionyl-L-alanine <=> L-alanine + L-methionine in the cytosol. Hydrolysis of L-methionyl-L-alanine (EC 3.4.11.23), encoded by SAAV_RS10050 or SAAV_RS04685 or SAAV_RS07825.
- Glycyl-L-methionine + H2O <=> Glycine + L-methionine in the cytosol. Hydrolysis of Glycyl-L-methionine (EC 3.4.11.23), encoded by SAAV_RS10050 or SAAV_RS04685 or SAAV_RS07825.
- Glycyl-L-asparagine + H2O <=> L-asparagine + Glycine in the cytosol. Hydrolysis of Glycyl-L-asparagine (EC 3.4.11.23), encoded by SAAV_RS10050 or SAAV_RS04685 or SAAV_RS07825.
- Glycyl-L-aspartate + H2O <=> L-aspartate + Glycine in the cytosol. Hydrolysis of Glycyl-L-aspartate (EC 3.4.11.23), encoded by SAAV_RS10050 or SAAV_RS04685 or SAAV_RS07825.
- Glycyl-L-glutamine + H2O <=> L-glutamine + Glycine in the cytosol. Hydrolysis of Glycyl-L-glutamine (EC 3.4.11.23), encoded by SAAV_RS10050 or SAAV_RS04685 or SAAV_RS07825.
- Glycyl-L-glutamate + H2O <=> L-glutamate + Glycine in the cytosol. Hydrolysis of Glycyl-L-glutamate (EC 3.4.11.23), encoded by SAAV_RS10050 or SAAV_RS04685 or SAAV_RS07825.
- Glycylleucine + H2O <=> Glycine + L-leucine in the cytosol. Hydrolysis of Glycylleucine (EC 3.4.11.2), encoded by SAAV_RS10050 or SAAV_RS04685 or SAAV_RS07825.
- Glycylphenylalanine + H2O <=> Glycine + L-phenylalanine in the cytosol. Hydrolysis of Glycylphenylalanine (EC 3.4.11.2), encoded by SAAV_RS10050 or SAAV_RS04685 or SAAV_RS07825.
- Glycylproline + H2O <=> Glycine + L-proline in the cytosol. Hydrolysis of Prolylglycine (EC 3.4.13.18), encoded by SAAV_RS10050 or SAAV_RS04685 or SAAV_RS07825.
- Glycyl-L-tyrosine + H2O <=> Glycine + L-tyrosine in the cytosol. Hydrolysis of Glycyl-L-tyrosine (EC 3.4.11.23), encoded by SAAV_RS10050 or SAAV_RS04685 or SAAV_RS07825.
- Gly-Cys + H2O => L-cysteine + Glycine in the cytosol. Gly-Cys aminopeptidase, encoded by SAAV_RS10050 or SAAV_RS04685 or SAAV_RS07825.